# Sulfur cycle - Acidothermus cellulolyticus
KEGG pathway ace01320
Organism: Acidothermus cellulolyticus (Prokaryotes > Bacteria > Actinomycetota > Acidothermus)
Projected from a reference pathway through KEGG orthologs, so not all of it need apply to this organism.
Class: Pathway map

Sulfur is one of the six most common chemical elements CHNOPS that constitute living organisms. This map shows a biogeochemical cycle of sulfur compounds and how different microorganisms are responsible for chemical transformations under different environments including atmospheric, hydrospheric and lithospheric environments. Details of chemical reactions and responsible enzymes are shown in map00920 for Sulfur metabolism. Here chemical transformations are represented by KEGG modules, including sulfur reduction from elemental sulfur to hydrogen sulfide by sulfur-reducing bacteria and archaea, sulfide oxidation from hydrogen sulfide to elemental sulfur by sulfur-oxidizing phototrophs, sulfur oxidataion from thiosulfate to sulfate by sulfur-oxidizing chemotrophs, dissimilatory sulfate reduction by sulfate-reducing bacteria and archaea, and assimilatory sulfate reduction by both prokaryotes and eukaryotes excluding animals.

Assimilatory sulfate reduction, sulfate => H2S (module M00176, partly present)
1) Sulfate => Adenylyl sulfate. ATP + Sulfate <=> Diphosphate + Adenylyl sulfate (R00529, EC 2.7.7.4). Catalysed by sulfate adenylyltransferase subunit 1: Acel_1617; sulfate adenylyltransferase subunit 2: Acel_1618.
2) Adenylyl sulfate => 3'-Phosphoadenylyl sulfate. ATP + Adenylyl sulfate <=> ADP + 3'-Phosphoadenylyl sulfate (R00509, EC 2.7.1.25). Catalysed by adenylylsulfate kinase: Acel_1619.
3) 3'-Phosphoadenylyl sulfate => Sulfite. Thioredoxin + 3'-Phosphoadenylyl sulfate <=> Thioredoxin disulfide + Sulfite + Adenosine 3',5'-bisphosphate (R02021, EC 1.8.4.8). Catalysed by phosphoadenosine phosphosulfate reductase: Acel_2054.
4) Sulfite => Hydrogen sulfide. Reaction R00858 or R00859. No gene is listed for this step.

Other genes on the map
- Acel_0145: thiosulfate dehydrogenase (quinone) large subunit [K16937; EC 1.8.5.2]
